Histidine Biosynthesis in Shigella dysenteriae M131649
Subsystem of Shigella dysenteriae M131649 SEED model (ModelSEED/ProjectNotebooks), a genome-scale metabolic model of Shigella dysenteriae M131649. It holds 9 reactions and 7 genes.

reaction | equation | compartment | EC | gene rule | PMID
L-Histidinol-phosphate phosphohydrolase | H2O + L-histidinol-phosphate → Phosphate + H+ + L-Histidinol | cytosol | 3.1.3.15 | peg.3064 | -
L-Histidinol:NAD+ oxidoreductase | NAD + L-Histidinol ⇌ NADH + H+ + L-Histidinal | cytosol | 1.1.1.23 | peg.3066 | -
L-Histidinal:NAD+ oxidoreductase | H2O + NAD + L-Histidinal ⇌ NADH + 2 H+ + L-Histidine | cytosol | 1.1.1.23 | peg.3066 | -
5-Amino-2-oxopentanoate:2-oxoglutarate aminotransferase | 2-Oxoglutarate + L-histidinol-phosphate ⇌ L-Glutamate + imidazole acetol-phosphate | cytosol | 2.6.1.9 | peg.3065 | -
1-(5-Phospho-D-ribosyl)-ATP:pyrophosphate phosphoribosyl-transferase | ATP + PRPP → PPi + Phosphoribosyl-ATP | cytosol | 2.4.2.17 | peg.3067 | -
Phosphoribosyl-ATP pyrophosphohydrolase | H2O + Phosphoribosyl-ATP → PPi + Phosphoribosyl-AMP | cytosol | 3.6.1.31 | peg.3060 | -
1-(5-phospho-D-ribosyl)-AMP 1,6-hydrolase | H2O + Phosphoribosyl-AMP ⇌ phosphoribosylformiminoaicar-phosphate | cytosol | 3.5.4.19 | peg.3060 | -
Imidazole-glycerol-3-phosphate synthase | L-Glutamine + phosphoribulosylformimino-AICAR-phosphate → L-Glutamate + H+ + D-erythro-imidazol-glycerol-phosphate + AICAR | cytosol | 2.4.2.- | peg.3061 and peg.3063 | -
D-erythro-1-(Imidazol-4-yl)glycerol 3-phosphate hydro-lyase | D-erythro-imidazol-glycerol-phosphate → H2O + imidazole acetol-phosphate | cytosol | 4.2.1.19 | peg.3064 | -

Genes: peg.3064, peg.3066, peg.3060, peg.3065, peg.3067, peg.3061, peg.3063